AGORA2 Campylobacter coli LMG 9854: genome-scale metabolic model of Campylobacter coli LMG 9854 (version 2.01)
AGORA2 reconstructs the metabolism of human-associated microbes: drafts from KBase/ModelSEED refined with the DEMETER pipeline (Heinken et al. 2023, PMID 36658342).

The model has 1389 reactions, 1401 metabolites and 708 genes. Metabolites by compartment: cytosol 1169, extracellular space 116, periplasm 116.

Subsystems (reactions, genes):
- Transport, periplasmatic: 223, 0
- Glycerophospholipid metabolism: 138, 35
- Exchange/demand reaction: 131, 113
- Fatty acid synthesis: 100, 7
- Nucleotide interconversion: 51, 30
- Lipopolysaccharide biosynthesis: 30, 19
- Arginine and proline metabolism: 29, 33
- Folate metabolism: 28, 21
- Cell wall biosynthesis: 25, 28
- Xenobiotics metabolism: 25, 16
- Valine, leucine, and isoleucine metabolism: 23, 15
- Methionine and cysteine metabolism: 21, 20
- Glycolysis/gluconeogenesis: 21, 21
- Reactions with no subsystem: 21, 8
- Citric acid cycle: 20, 22
- Ubiquinone and other terpenoid-quinone biosynthesis: 19, 8
- Peptide metabolism: 18, 3
- Biotin metabolism: 15, 6
- Lysine metabolism: 15, 20
- Pyruvate metabolism: 15, 16
- Glycine, serine, alanine, and threonine metabolism: 15, 16
- Histidine metabolism: 15, 15
- Terpenoid backbone biosynthesis: 15, 10
- Flavonoid, isoflavonoid, and polyphenol metabolism: 15, 9
- Vitamin B6 metabolism: 13, 13
- Tryptophan metabolism: 13, 19
- CoA synthesis: 12, 11
- Propanoate metabolism: 12, 19
- NAD metabolism: 12, 11
- Miscellaneous: 11, 12
- Vitamin B12 metabolism: 11, 2
- Purine synthesis: 11, 14
- Vitamin B2 metabolism: 11, 11
- Phenylalanine metabolism: 11, 14
- Purine catabolism: 10, 6
- Thiamine metabolism: 10, 14
- Alanine and aspartate metabolism: 10, 13
- Glutamate metabolism: 10, 12
- Pyrimidine catabolism: 9, 6
- Pyrimidine synthesis: 9, 12
- Fructose and mannose metabolism: 9, 9
- Pentose and glucuronate interconversions: 8, 10
- Urea cycle: 8, 8
- Aminosugar metabolism: 8, 9
- Sulfur metabolism: 8, 8
- Heme synthesis: 8, 10
- Pentose phosphate pathway: 8, 9
- Glyoxylate and dicarboxylate metabolism: 8, 9
- Beta-alanine metabolism: 7, 9
- Glutathione metabolism: 7, 5
- Tyrosine metabolism: 6, 8
- Nucleotide sugar metabolism: 5, 8
- Inositol phosphate metabolism: 5, 6
- Unassigned: 5, 4
- N-glycan degradation: 4, 4
- Atrazine degradation: 4, 3
- Phenylpropanoid biosynthesis: 4, 2
- Drug metabolism: 4, 2
- Galactose metabolism: 4, 9
- Cholesterol metabolism: 4, 3
- O-glycan degradation: 4, 1
- Vitamin A metabolism: 4, 4
- Ascorbate and aldarate metabolism: 3, 5
- Bile acid metabolism: 3, 1
- Tetrahydrobiopterin metabolism: 3, 3
- Methane metabolism: 3, 2
- Others: 3, 4
- ROS detoxification: 3, 8
- Benzoate degradation: 2, 2
- Aminobenzoate degradation: 2, 5
- Fatty acid oxidation: 2, 5
- Nucleotide salvage pathway: 2, 4
- Squalene and cholesterol synthesis: 2, 3
- tRNA Charging: 2, 3
- Geraniol degradation: 2, 3
- Taurine and hypotaurine metabolism: 2, 4
- Histone phosphorylation: 2, 4
- Limonene and pinene degradation: 2, 2
- Butanoate metabolism: 1, 1
- Plant polysaccharide degradation: 1, 1
- Steroid metabolism: 1, 1
- Zeatin biosynthesis: 1, 1
- Transport, extracellular: 1, 0
- C5-branched dibasic acid metabolism: 1, 2
- Toluene degradation: 1, 1
- Nicotine degradation: 1, 1
- Naphthalene degradation: 1, 1
- Cyanoamino acid metabolism: 1, 2
- Oxidative phosphorylation: 1, 2
- Carbon fixation in photosynthetic organisms: 1, 1
- Starch and sucrose metabolism: 1, 3
- Isoquinoline alkaloid biosynthesis: 1, 1
- Selenoamino acid metabolism: 1, 1
- Bile acid synthesis: 1, 1